Exchange and demand reactions in an organism or community that the file does not name
Subsystem of N2E2_metabolic_model_Dmed_v2_KBase_model (oerbilgin/sandbox), a genome-scale metabolic model of an organism or community that the file does not name. It holds 131 reactions.

Boundary reactions, extracellular_0, both ways: H+; Fumarate; Nitrite; Ornithine; Urea; Succinate; L-methionine R-oxide; Pb; Xylose; L-alanylglycine; ala-L-Thr-L; PPi; ala-L-glu-L; Salicin; L-Proline; Na+; Cd2+; Cbl; GLUM; D-Fructose; Glycerol-3-phosphate; H2O; L-Glutamate; Ubiquinone-8; Ubiquinol-8; Ca2+; Cu2+; L-Leucine; D-Mannitol; Cys-Gly; (R)-3-Hydroxybutanoate; NH3; L-Arginine; hexanesulfonate; Malonate; Maltose; Nicotinamide ribonucleotide; Glycerol; Gly-Met; Phosphate; GABA; L-Methionine; Zn2+; Palmitate; L-Histidine; ala-L-asp-L; Sucrose; L-Isoleucine; ethanesulfonate; Dulcose; Taurine; Gly-Phe; Spermidine; L-Serine; D-Methionine; L-Aspartate; N-Acetyl-D-glucosamine; Gly-Cys; L-Lysine; Ursin; Putrescine; Gly-Gln; L-Arabinose; Amylotriose; Citrate; fe3; Sorbitol; Vitamin B12r; Cytosine; D-Galactonate; Mg; K+; D-Mannose; Thyminose; Acetoacetate; Butyrate; L-Lactate; Arsenate; Isethionate; butanesulfonate; BET; D-Mucic acid; L-Tryptophan; L-Malate; Gly-Tyr; Sulfate; Myristic acid; D-Glucarate; Co2+; L-Methionine S-oxide; 2-Oxoglutarate; Hg2+; Ala-Leu; Nitrate; Aminoethanol; L-Cysteate; gly-asp-L; D-Glucose; Fe(III)dicitrate; MOPS; TRHL; D-Ribose; HYXN; Sulfoacetate; gly-pro-L; H2S2O3; Maltohexaose; Gly-Leu; L-Tyrosine; O2; Vitamin B12; Choline; gly-glu-L; L-Valine; methanesulfonate; Ala-Gln; Uracil; Arsenite; met-L-ala-L; gly-asn-L; ocdca; Ala-His; L-Phenylalanine; L-Inositol; CO2; Mn2+; Thiamine phosphate; Cl-.
Boundary reactions, cytosol_0, both ways: glycogen(n-1); S-Adenosyl-4-methylthio-2-oxobutanoate; Biomass.